Metabolic pathways - Staphylococcus taiwanensis (part 4 of 6)
KEGG pathway stas01100
Organism: Staphylococcus taiwanensis (Prokaryotes > Bacteria > Bacilli > Staphylococcus)
Projected from a reference pathway through KEGG orthologs, so not all of it need apply to this organism.

Further reactions:
  2-Hydroxy-2,4-pentadienoate <=> 4-Hydroxy-2-oxopentanoate. 2-Hydroxy-2,4-pentadienoate + H2O <=> 4-Hydroxy-2-oxopentanoate (R02601, EC 4.2.1.80). Catalysed by 2-keto-4-pentenoate hydratase: HYI43_11830.
  4-Methylcatechol <=> 2-Hydroxy-5-methyl-cis,cis-muconic semialdehyde. 4-Methylcatechol + Oxygen <=> 2-Hydroxy-5-methyl-cis,cis-muconic semialdehyde (R05295, EC 1.13.11.2). Catalysed by catechol 2,3-dioxygenase: HYI43_02570, HYI43_08005.
  2-Hydroxy-5-methyl-cis,cis-muconate <=> 2-Oxo-5-methyl-cis-muconate (R05389, EC 5.3.2.6). Catalysed by 4-oxalocrotonate tautomerase: HYI43_07175.
  2-Oxoglutarate <=> L-Glutamate. L-Glutamate + NADP+ + H2O <=> 2-Oxoglutarate + Ammonia + NADPH + H+ (R00248, EC 1.4.1.13). Catalysed by glutamate synthase (NADPH) large chain: gltB (HYI43_11655); glutamate synthase (NADPH) small chain: HYI43_11650.
  D-Erythrose 4-phosphate + Glycerone phosphate <=> Sedoheptulose 1,7-bisphosphate. Sedoheptulose 1,7-bisphosphate <=> Glycerone phosphate + D-Erythrose 4-phosphate (R01829, EC 4.1.2.13). Catalysed by fructose-bisphosphate aldolase, class I: HYI43_02075; fructose-bisphosphate aldolase, class II: HYI43_04325.
  5'-Methylthioadenosine <=> 5-Methylthio-D-ribose. 5'-Methylthioadenosine + H2O <=> Adenine + 5-Methylthio-D-ribose (R01401, EC 3.2.2.9). Catalysed by adenosylhomocysteine nucleosidase: mtnN.
  5'-Methylthioadenosine <=> S-Methyl-5-thio-D-ribose 1-phosphate. 5'-Methylthioadenosine + Orthophosphate <=> Adenine + S-Methyl-5-thio-D-ribose 1-phosphate (R01402, EC 2.4.2.28). Catalysed by purine-nucleoside/S-methyl-5'-thioadenosine phosphorylase / adenosine deaminase: pgeF (HYI43_08045).
  5-Oxopentanoate <=> Glutarate. 5-Oxopentanoate + NAD+ + H2O <=> Glutarate + NADH + H+ (R02401, EC 1.2.1.20). Catalysed by succinate-semialdehyde dehydrogenase / glutarate-semialdehyde dehydrogenase: HYI43_00785.
  3-(Imidazol-4-yl)-2-oxopropyl phosphate <=> L-Histidinol phosphate. L-Histidinol phosphate + 2-Oxoglutarate <=> 3-(Imidazol-4-yl)-2-oxopropyl phosphate + L-Glutamate (R03243, EC 2.6.1.9). Catalysed by histidinol-phosphate aminotransferase: hisC.
  Hydroxypyruvate <=> D-Glycerate. D-Glycerate + NAD+ <=> Hydroxypyruvate + NADH + H+ (R01388, EC 1.1.1.26). Catalysed by glyoxylate reductase: HYI43_09470.
  D-Glycerate <=> 2-Phospho-D-glycerate. D-Glycerate + ATP <=> 2-Phospho-D-glycerate + ADP (R08572, EC 2.7.1.165). Catalysed by glycerate 2-kinase: HYI43_02955, HYI43_09950.
  L-Glutamate <=> L-Glutamyl-tRNA(Glu). tRNA(Glu) + L-Glutamate + ATP <=> L-Glutamyl-tRNA(Glu) + Diphosphate + AMP (R05578, EC 6.1.1.24). Catalysed by nondiscriminating glutamyl-tRNA synthetase: HYI43_11125.
  2-Phosphoglycolate <=> Glycolate. 2-Phosphoglycolate + H2O <=> Glycolate + Orthophosphate (R01334, EC 3.1.3.18). Catalysed by phosphoglycolate phosphatase: HYI43_10950.
  Uridine <=> alpha-D-Ribose 1-phosphate. Uridine + Orthophosphate <=> Uracil + alpha-D-Ribose 1-phosphate (R01876, EC 2.4.2.2). Catalysed by pyrimidine-nucleoside phosphorylase: HYI43_04265.
  Guanosine <=> alpha-D-Ribose 1-phosphate. Guanosine + Orthophosphate <=> Guanine + alpha-D-Ribose 1-phosphate (R02147, EC 2.4.2.1). Catalysed by purine-nucleoside phosphorylase: deoD (HYI43_04255); purine-nucleoside/S-methyl-5'-thioadenosine phosphorylase / adenosine deaminase: pgeF.
  2-Methoxy-6-all-trans-polyprenyl-1,4-benzoquinol <=> 5-Methoxy-2-methyl-3-(all-trans-polyprenyl)benzene-1,4-diol. S-Adenosyl-L-methionine + 2-Methoxy-6-all-trans-polyprenyl-1,4-benzoquinol <=> S-Adenosyl-L-homocysteine + 5-Methoxy-2-methyl-3-(all-trans-polyprenyl)benzene-1,4-diol (R09737, EC 2.1.1.201). Catalysed by demethylmenaquinone methyltransferase / 2-methoxy-6-polyprenyl-1,4-benzoquinol methylase: HYI43_06705.
  Xylitol <=> D-Xylulose. Xylitol + NAD+ <=> D-Xylulose + NADH + H+ (R01896, EC 1.1.1.14). Catalysed by L-iditol 2-dehydrogenase: HYI43_00790.
  D-Xylulose <=> D-Xylulose 5-phosphate. ATP + D-Xylulose <=> ADP + D-Xylulose 5-phosphate (R01639, EC 2.7.1.17). Catalysed by xylulokinase: xylB (HYI43_02505).
  N-Succinyl-LL-2,6-diaminoheptanedioate <=> LL-2,6-Diaminoheptanedioate. N-Succinyl-LL-2,6-diaminoheptanedioate + H2O <=> Succinate + LL-2,6-Diaminoheptanedioate (R02734, EC 3.5.1.18). Catalysed by succinyl-diaminopimelate desuccinylase: HYI43_00430, HYI43_00715, pepV (HYI43_05410).
  Fe-coproporphyrin III <=> Heme. Fe-coproporphyrin III + 2 Hydrogen peroxide <=> Heme + 2 CO2 + 4 H2O (R11522, EC 1.3.98.5). Catalysed by hydrogen peroxide-dependent heme synthase: HYI43_10805.
  Nicotinate D-ribonucleotide <=> Deamino-NAD+. ATP + Nicotinate D-ribonucleotide <=> Diphosphate + Deamino-NAD+ (R03005, EC 2.7.7.18). Catalysed by nicotinate-nucleotide adenylyltransferase: HYI43_06140.
  Deamino-NAD+ <=> NAD+. ATP + Deamino-NAD+ + Ammonia <=> AMP + Diphosphate + NAD+ (R00189, EC 6.3.1.5). Catalysed by NAD+ synthase: nadE (HYI43_04900).
  Oxaloacetate + Propanoyl-CoA <=> 2-Methylcitrate. 2-Methylcitrate + CoA <=> Propanoyl-CoA + Oxaloacetate + H2O (R00931, EC 2.3.3.5). Catalysed by 2-methylcitrate synthase: HYI43_05695.
  (Z)-But-2-ene-1,2,3-tricarboxylate <=> (2S,3R)-3-Hydroxybutane-1,2,3-tricarboxylate. (2S,3R)-3-Hydroxybutane-1,2,3-tricarboxylate <=> (Z)-But-2-ene-1,2,3-tricarboxylate + H2O (R04425, EC 4.2.1.99). Catalysed by aconitate hydratase A / 2-methylisocitrate dehydratase: acnA.
  L-Leucine <=> 4-Methyl-2-oxopentanoate. L-Leucine + 2-Oxoglutarate <=> 4-Methyl-2-oxopentanoate + L-Glutamate (R01090, EC 2.6.1.42). Catalysed by branched-chain amino acid aminotransferase: HYI43_10980.
  4-Methyl-2-oxopentanoate + Thiamin diphosphate <=> 3-Methyl-1-hydroxybutyl-ThPP + CO2 (R07601, EC 1.2.4.4). Catalysed by 2-oxoisovalerate dehydrogenase E1 component subunit alpha: HYI43_06510; 2-oxoisovalerate dehydrogenase E1 component subunit beta: HYI43_06515.
  3-Methyl-1-hydroxybutyl-ThPP + Enzyme N6-(lipoyl)lysine <=> [Dihydrolipoyllysine-residue (2-methylpropanoyl)transferase] S-(3-methylbutanoyl)dihydrolipoyllysine + Thiamin diphosphate (R07602, EC 1.2.4.4). Catalysed by 2-oxoisovalerate dehydrogenase E1 component subunit alpha: HYI43_06510; 2-oxoisovalerate dehydrogenase E1 component subunit beta: HYI43_06515.
  [Dihydrolipoyllysine-residue (2-methylpropanoyl)transferase] S-(3-methylbutanoyl)dihydrolipoyllysine <=> 3-Methylbutanoyl-CoA + Enzyme N6-(dihydrolipoyl)lysine. 3-Methylbutanoyl-CoA + Enzyme N6-(dihydrolipoyl)lysine <=> CoA + [Dihydrolipoyllysine-residue (2-methylpropanoyl)transferase] S-(3-methylbutanoyl)dihydrolipoyllysine (R04097, EC 2.3.1.168). Catalysed by 2-oxoisovalerate dehydrogenase E2 component (dihydrolipoyl transacylase): HYI43_06520.
  D-Fructose 6-phosphate <=> D-Mannose 6-phosphate. D-Mannose 6-phosphate <=> D-Fructose 6-phosphate (R00772, EC 5.3.1.8). Catalysed by mannose-6-phosphate isomerase: HYI43_04230.
  4-(Cytidine 5'-diphospho)-2-C-methyl-D-erythritol <=> 2-Phospho-4-(cytidine 5'-diphospho)-2-C-methyl-D-erythritol. 4-(Cytidine 5'-diphospho)-2-C-methyl-D-erythritol + ATP <=> 2-Phospho-4-(cytidine 5'-diphospho)-2-C-methyl-D-erythritol + ADP (R05634, EC 2.7.1.148). Catalysed by 4-diphosphocytidyl-2-C-methyl-D-erythritol kinase: HYI43_11510.
  Anthraniloyl-CoA <=> 2-Methylquinolin-4-ol. Anthraniloyl-CoA + 2 Malonyl-CoA <=> 2-Methylquinolin-4-ol + 3 CO2 + 3 CoA (R12049, EC 2.3.1.-). Catalysed by acyl carrier protein: HYI43_07810.
  Indoleglycerol phosphate <=> Indole. Indoleglycerol phosphate <=> Indole + D-Glyceraldehyde 3-phosphate (R02340, EC 4.2.1.20). Catalysed by tryptophan synthase alpha chain: HYI43_07125; tryptophan synthase beta chain: trpB.
  Acetate <=> Acetyl-CoA. ATP + Acetate + CoA <=> AMP + Diphosphate + Acetyl-CoA (R00235, EC 6.2.1.1). Catalysed by acetyl-CoA synthetase: acsA (HYI43_05505).
  5,10-Methylenetetrahydrofolate <=> 5-Methyltetrahydrofolate. 5-Methyltetrahydrofolate + NAD+ <=> 5,10-Methylenetetrahydrofolate + NADH + H+ (R07168, EC 1.5.1.54). Catalysed by methionine synthase / methylenetetrahydrofolate reductase (NADH): HYI43_11940.
  Adenosine <=> Inosine. Adenosine + H2O <=> Inosine + Ammonia (R01560, EC 3.5.4.4). Catalysed by purine-nucleoside/S-methyl-5'-thioadenosine phosphorylase / adenosine deaminase: pgeF.
  Inosine <=> Hypoxanthine. Inosine + Orthophosphate <=> Hypoxanthine + alpha-D-Ribose 1-phosphate (R01863, EC 2.4.2.1). Catalysed by purine-nucleoside phosphorylase: deoD; purine-nucleoside/S-methyl-5'-thioadenosine phosphorylase / adenosine deaminase: pgeF.
  Thiamin monophosphate <=> Thiamine. Thiamin monophosphate + H2O <=> Thiamine + Orthophosphate (R02135, EC 3.1.3.1, 3.1.3.100). Catalysed by alkaline phosphatase: HYI43_01810; ribosome biogenesis GTPase / thiamine phosphate phosphatase: rsgA (HYI43_07870).
  Thiamine <=> Thiamin diphosphate. ATP + Thiamine <=> AMP + Thiamin diphosphate (R00619, EC 2.7.6.2). Catalysed by thiamine pyrophosphokinase: HYI43_07860.
  UDP-N-acetyl-alpha-D-glucosamine <=> UDP-2-acetamido-4-dehydro-2,6-dideoxyglucose. UDP-N-acetyl-alpha-D-glucosamine <=> UDP-2-acetamido-4-dehydro-2,6-dideoxyglucose + H2O (R10266, EC 4.2.1.135). Catalysed by UDP-N-acetylglucosamine 4,6-dehydratase: HYI43_01740.
  2-trans,6-trans-Farnesal <=> Farnesoic acid. 2-trans,6-trans-Farnesal + NAD+ + H2O <=> Farnesoic acid + NADH + H+ (R08146, EC 1.2.1.3). Catalysed by aldehyde dehydrogenase (NAD+): HYI43_02560, HYI43_04340.
  N-Formimino-L-glutamate <=> L-Glutamate. N-Formimino-L-glutamate + H2O <=> L-Glutamate + Formamide (R02285, EC 3.5.3.8). Catalysed by formiminoglutamase: HYI43_03415.
  Dethiobiotin <=> Biotin. Dethiobiotin + Sulfur donor + 2 S-Adenosyl-L-methionine + 2 e- + 2 H+ <=> Biotin + 2 L-Methionine + 2 5'-Deoxyadenosine (R01078, EC 2.8.1.6). Catalysed by biotin synthase: bioB (HYI43_01065).
  L-Threonine <=> 2-Oxobutanoate. L-Threonine <=> 2-Oxobutanoate + Ammonia (R00996, EC 4.3.1.19). Catalysed by threonine dehydratase: ilvA (HYI43_04635).
  7,8-Dihydroneopterin 3'-triphosphate <=> 6-Pyruvoyltetrahydropterin. 7,8-Dihydroneopterin 3'-triphosphate <=> 6-Pyruvoyltetrahydropterin + Triphosphate (R04286, EC 4.2.3.12). Catalysed by 6-pyruvoyltetrahydropterin/6-carboxytetrahydropterin synthase: queD.
  Ammonia <=> L-Glutamine. ATP + L-Glutamate + Ammonia <=> ADP + Orthophosphate + L-Glutamine (R00253, EC 6.3.1.2). Catalysed by glutamine synthetase: glnA (HYI43_07425).
  O-Phospho-L-homoserine <=> L-Threonine. O-Phospho-L-homoserine + H2O <=> L-Threonine + Orthophosphate (R01466, EC 4.2.3.1). Catalysed by threonine synthase: HYI43_07340.
  Acetoacetate <=> (R)-3-Hydroxybutanoate. (R)-3-Hydroxybutanoate + NAD+ <=> Acetoacetate + NADH + H+ (R01361, EC 1.1.1.30). Catalysed by 3-hydroxybutyrate dehydrogenase: HYI43_00585.
  L-Serine <=> Pyruvate. L-Serine <=> Pyruvate + Ammonia (R00220, EC 4.3.1.17, 4.3.1.19). Catalysed by L-serine dehydratase: HYI43_02515, sdaAA (HYI43_02520); threonine dehydratase: ilvA.
  3-Aminopropanal <=> beta-Alanine. 3-Aminopropanal + NAD+ + H2O <=> beta-Alanine + NADH + H+ (R00904, EC 1.2.1.3). Catalysed by aldehyde dehydrogenase (NAD+): HYI43_02560, HYI43_04340.
  Decaprenol phosphate + UDP-N-acetyl-D-glucosamine <=> GlcNAc-pyrophosphoryldecaprenol. UDP-N-acetyl-D-glucosamine + Decaprenol phosphate <=> UMP + GlcNAc-pyrophosphoryldecaprenol (R12075, EC 2.7.8.35). Catalysed by UDP-GlcNAc:undecaprenyl-phosphate/decaprenyl-phosphate GlcNAc-1-phosphate transferase: HYI43_09925.
  1D-myo-Inositol 3-phosphate <=> myo-Inositol. 1D-myo-Inositol 3-phosphate + H2O <=> myo-Inositol + Orthophosphate (R01187, EC 3.1.3.25). Catalysed by myo-inositol-1(or 4)-monophosphatase: HYI43_08680.
  N4-Acetylaminobutanal <=> 4-Acetamidobutanoate. N4-Acetylaminobutanal + NAD+ + H2O <=> 4-Acetamidobutanoate + NADH + H+ (R05050, EC 1.2.1.3). Catalysed by aldehyde dehydrogenase (NAD+): HYI43_02560, HYI43_04340.
  D-Galactose <=> alpha-D-Galactose (R10619, EC 5.1.3.3). Catalysed by aldose 1-epimerase: HYI43_03395.
  1-Acyl-sn-glycerol 3-phosphate <=> Phosphatidate. Phosphatidate + CoA <=> 1-Acyl-sn-glycerol 3-phosphate + Acyl-CoA (R02241, EC 2.3.1.51). Catalysed by 1-acyl-sn-glycerol-3-phosphate acyltransferase: HYI43_05540.
  [Lipoyl-carrier protein E2]-N6-octanoyl-L-lysine <=> Enzyme N6-(dihydrolipoyl)lysine. [Lipoyl-carrier protein E2]-N6-octanoyl-L-lysine + [Fe-S] cluster scaffold protein carrying a [4Fe-4S]2+ cluster + 2 S-Adenosyl-L-methionine + 2 Reduced [2Fe-2S] ferredoxin + 8 H+ <=> Enzyme N6-(dihydrolipoyl)lysine + [Fe-S] cluster scaffold protein + 2 Hydrogen sulfide + 4 Fe2+ + 2 L-Methionine + 2 5'-Deoxyadenosine + 2 Oxidized [2Fe-2S] ferredoxin (R12423, EC 2.8.1.8). Catalysed by lipoyl synthase: lipA.
  2,5-Dioxopentanoate <=> 2-Oxoglutarate. 2,5-Dioxopentanoate + NADP+ + H2O <=> 2-Oxoglutarate + NADPH + H+ (R00264, EC 1.2.1.3). Catalysed by aldehyde dehydrogenase (NAD+): HYI43_02560, HYI43_04340.
  3-Phospho-D-glycerate <=> 3-Phosphonooxypyruvate. 3-Phospho-D-glycerate + NAD+ <=> 3-Phosphonooxypyruvate + NADH + H+ (R01513, EC 1.1.1.95). Catalysed by D-3-phosphoglycerate dehydrogenase / 2-oxoglutarate reductase: HYI43_05555.
  Phosphatidate <=> CDP-diacylglycerol. CTP + Phosphatidate <=> Diphosphate + CDP-diacylglycerol (R01799, EC 2.7.7.41). Catalysed by phosphatidate cytidylyltransferase: HYI43_07665.
  L-Arogenate <=> L-Phenylalanine. L-Arogenate <=> L-Phenylalanine + H2O + CO2 (R00691, EC 4.2.1.51). Catalysed by prephenate dehydratase: HYI43_04885.
  L-Glutamate 5-semialdehyde <=> L-Glutamate. L-Glutamate 5-semialdehyde + NADP+ + H2O <=> L-Glutamate + NADPH + H+ (R13148, EC 1.2.1.88). Catalysed by 1-pyrroline-5-carboxylate dehydrogenase: pruA (HYI43_02335).
  Nitrate <=> Nitrite. Nitrate + Hydroquinone <=> Nitrite + Quinone + H2O (R09497, EC 1.7.5.1). Catalysed by nitrate reductase / nitrite oxidoreductase, alpha subunit: HYI43_03080; nitrate reductase / nitrite oxidoreductase, beta subunit: narH; nitrate reductase gamma subunit: narI.
  D-Glucose 1-phosphate <=> D-Glucose 6-phosphate (R08639, EC 5.4.2.2). Catalysed by phosphoglucomutase: HYI43_01260.
  D-Ribose 5-phosphate <=> 5-Phospho-alpha-D-ribose 1-diphosphate. ATP + D-Ribose 5-phosphate <=> AMP + 5-Phospho-alpha-D-ribose 1-diphosphate (R01049, EC 2.7.6.1). Catalysed by ribose-phosphate pyrophosphokinase: HYI43_11485.
  D-Ribose 5-phosphate + D-Glyceraldehyde 3-phosphate + L-Glutamine <=> Pyridoxal phosphate. D-Ribose 5-phosphate + D-Glyceraldehyde 3-phosphate + L-Glutamine <=> Pyridoxal phosphate + L-Glutamate + 3 H2O + Orthophosphate (R10089, EC 4.3.3.6). Catalysed by pyridoxal 5'-phosphate synthase pdxS subunit: pdxS (HYI43_11170); pyridoxal 5'-phosphate synthase pdxT subunit: pdxT (HYI43_11165).
  2-Oxoadipate <=> Glutaryl-CoA. 2-Oxoadipate + CoA + NAD+ <=> Glutaryl-CoA + CO2 + NADH + H+ (R01933, EC 1.2.1.-). Catalysed by dihydrolipoyl dehydrogenase: lpdA; 2-oxoglutarate dehydrogenase E2 component (dihydrolipoamide succinyltransferase): sucB.
  Malonyl-[acyl-carrier protein] + Hexadecanoyl-[acp] <=> 3-Oxostearoyl-[acp]. Hexadecanoyl-[acp] + Malonyl-[acyl-carrier protein] <=> 3-Oxostearoyl-[acp] + Acyl-carrier protein + CO2 (R07762, EC 2.3.1.179). Catalysed by 3-oxoacyl-[acyl-carrier-protein] synthase II: fabF.
  3-Oxostearoyl-[acp] <=> (3R)-3-Hydroxyoctadecanoyl-[acyl-carrier protein]. 3-Oxostearoyl-[acp] + NADPH + H+ <=> (3R)-3-Hydroxyoctadecanoyl-[acyl-carrier protein] + NADP+ (R07763, EC 1.1.1.100). Catalysed by 3-oxoacyl-[acyl-carrier protein] reductase: HYI43_01860, HYI43_07570, fabG.
  (3R)-3-Hydroxyoctadecanoyl-[acyl-carrier protein] <=> (2E)-Octadecenoyl-[acp]. (3R)-3-Hydroxyoctadecanoyl-[acyl-carrier protein] <=> (2E)-Octadecenoyl-[acp] + H2O (R07764, EC 2.3.1.-, 4.2.1.-). Catalysed by 3-hydroxyacyl-[acyl-carrier-protein] dehydratase: fabZ.
  (2E)-Octadecenoyl-[acp] <=> Octadecanoyl-[acyl-carrier protein]. (2E)-Octadecenoyl-[acp] + NADH + H+ <=> Octadecanoyl-[acyl-carrier protein] + NAD+ (R07765, EC 1.3.1.9). Catalysed by enoyl-[acyl-carrier protein] reductase I: fabI.
  Octanoic acid <=> [Lipoyl-carrier protein E2]-N6-octanoyl-L-lysine. ATP + Octanoic acid + Lipoyl-carrier protein E2 <=> [Lipoyl-carrier protein E2]-N6-octanoyl-L-lysine + AMP + Diphosphate (R12429, EC 6.3.1.20). Catalysed by lipoate---protein ligase: HYI43_01035, HYI43_09035.
  Retinol <=> Retinal. Retinol + NAD+ <=> Retinal + NADH + H+ (R02124, EC 1.1.1.1). Catalysed by alcohol dehydrogenase: HYI43_01550; alcohol dehydrogenase, propanol-preferring: adhP (HYI43_10705).
  CoA <=> Acyl-carrier protein. CoA + Apo-[acyl-carrier protein] <=> Adenosine 3',5'-bisphosphate + Acyl-carrier protein (R01625, EC 2.7.8.7). Catalysed by holo-[acyl-carrier protein] synthase: HYI43_04560.
  3-Oxopropanoate <=> beta-Alanine. beta-Alanine + 2-Oxoglutarate <=> 3-Oxopropanoate + L-Glutamate (R00908, EC 2.6.1.19). Catalysed by 4-aminobutyrate aminotransferase: HYI43_02105.
  Propanoyl-CoA <=> Propanoyl phosphate. Propanoyl-CoA + Orthophosphate <=> Propanoyl phosphate + CoA (R00921, EC 2.3.1.8). Catalysed by phosphate acetyltransferase: pta.
  Propanoyl-CoA <=> Enzyme N6-(S-propyldihydrolipoyl)lysine. Propanoyl-CoA + Enzyme N6-(dihydrolipoyl)lysine <=> CoA + Enzyme N6-(S-propyldihydrolipoyl)lysine (R10998, EC 2.3.1.168). Catalysed by 2-oxoisovalerate dehydrogenase E2 component (dihydrolipoyl transacylase): HYI43_06520.
  L-Glutamate <=> L-Glutamine. L-Glutamine + H2O <=> L-Glutamate + Ammonia (R00256, EC 3.5.1.2, 6.3.5.5). Catalysed by carbamoyl-phosphate synthase large subunit: carB; carbamoyl-phosphate synthase small subunit: carA; phosphoribosylformylglycinamidine synthase subunit PurQ / glutaminase: purQ.
  2-Oxoglutaramate <=> 2-Oxoglutarate. 2-Oxoglutaramate + H2O <=> 2-Oxoglutarate + Ammonia (R00269, EC 3.5.1.3). Catalysed by omega-amidase: HYI43_04760.
  L-Glutamate <=> D-Glutamate (R00260, EC 5.1.1.3). Catalysed by glutamate racemase: racE (HYI43_08500).
  2-Oxoglutarate <=> L-Glutamate. 2 L-Glutamate + NADP+ <=> L-Glutamine + 2-Oxoglutarate + NADPH + H+ (R00114, EC 1.4.1.13). Catalysed by glutamate synthase (NADPH) large chain: gltB; glutamate synthase (NADPH) small chain: HYI43_11650.
  L-Glutamate <=> (S)-1-Pyrroline-5-carboxylate. (S)-1-Pyrroline-5-carboxylate + NAD+ + 2 H2O <=> L-Glutamate + NADH + H+ (R00707, EC 1.2.1.88). Catalysed by 1-pyrroline-5-carboxylate dehydrogenase: pruA.
  2-Oxoglutarate <=> L-Glutamate. L-Glutamate + NAD+ + H2O <=> 2-Oxoglutarate + Ammonia + NADH + H+ (R00243, EC 1.4.1.2). Catalysed by glutamate dehydrogenase: HYI43_09330.
  L-erythro-4-Hydroxyglutamate <=> L-1-Pyrroline-3-hydroxy-5-carboxylate. L-1-Pyrroline-3-hydroxy-5-carboxylate + NAD+ + 2 H2O <=> L-erythro-4-Hydroxyglutamate + NADH + H+ (R04444, EC 1.2.1.88). Catalysed by 1-pyrroline-5-carboxylate dehydrogenase: pruA.
  L-erythro-4-Hydroxyglutamate <=> L-1-Pyrroline-3-hydroxy-5-carboxylate. L-1-Pyrroline-3-hydroxy-5-carboxylate + NADP+ + 2 H2O <=> L-erythro-4-Hydroxyglutamate + NADPH + H+ (R04445, EC 1.2.1.88). Catalysed by 1-pyrroline-5-carboxylate dehydrogenase: pruA.
  L-erythro-4-Hydroxyglutamate <=> L-4-Hydroxyglutamate semialdehyde. L-erythro-4-Hydroxyglutamate + NADH + H+ <=> L-4-Hydroxyglutamate semialdehyde + NAD+ + H2O (R05051, EC 1.2.1.88). Catalysed by 1-pyrroline-5-carboxylate dehydrogenase: pruA.
  (4R)-4-Hydroxy-2-oxoglutarate <=> L-erythro-4-Hydroxyglutamate. D-Aspartate + (4R)-4-Hydroxy-2-oxoglutarate <=> Oxaloacetate + L-erythro-4-Hydroxyglutamate (R05053, EC 2.6.1.21). Catalysed by D-alanine transaminase: dat (HYI43_05415).
  Glycolaldehyde <=> Glycolate. Glycolaldehyde + NAD+ + H2O <=> Glycolate + NADH + H+ (R01333, EC 1.2.1.21). Catalysed by lactaldehyde dehydrogenase / glycolaldehyde dehydrogenase: aldA (HYI43_02585).
  Pyridoxine <=> Pyridoxine phosphate. ATP + Pyridoxine <=> ADP + Pyridoxine phosphate (R01909, EC 2.7.1.35). Catalysed by pyridoxine kinase: thiD (HYI43_10840).
  Glycine <=> L-2-Amino-3-oxobutanoic acid. Acetyl-CoA + Glycine <=> CoA + L-2-Amino-3-oxobutanoic acid (R00371, EC 2.3.1.29). Catalysed by glycine C-acetyltransferase: HYI43_11010.
  Glycine <=> L-Threonine. L-Threonine <=> Glycine + Acetaldehyde (R00751, EC 4.1.2.48). Catalysed by threonine aldolase: HYI43_07410.
  Ammonia <=> Carbamoyl phosphate. ATP + Ammonia + HCO3- <=> ADP + Carbamoyl phosphate + H2O (R00150, EC 2.7.2.2). Catalysed by carbamate kinase: arcC (HYI43_01030).
  Acetate <=> Acetyl adenylate. ATP + Acetate <=> Diphosphate + Acetyl adenylate (R00316, EC 6.2.1.1). Catalysed by acetyl-CoA synthetase: acsA.
  Acetyl adenylate <=> Acetyl-CoA. Acetyl adenylate + CoA <=> AMP + Acetyl-CoA (R00236, EC 6.2.1.1). Catalysed by acetyl-CoA synthetase: acsA.
  Acetaldehyde <=> Acetate. Acetaldehyde + NAD+ + H2O <=> Acetate + NADH + H+ (R00710, EC 1.2.1.3). Catalysed by aldehyde dehydrogenase (NAD+): HYI43_02560, HYI43_04340.
  (S)-Lactate <=> (R)-Lactate (R01450, EC 5.1.2.1). Catalysed by lactate racemase: larA (HYI43_10710).
  Methylglyoxal <=> Pyruvate. Methylglyoxal + NAD+ + H2O <=> Pyruvate + NADH + H+ (R00203, EC 1.2.1.22). Catalysed by lactaldehyde dehydrogenase / glycolaldehyde dehydrogenase: aldA.
  Pyruvate <=> Acetyl phosphate. Pyruvate + Orthophosphate + Oxygen <=> Acetyl phosphate + Hydrogen peroxide + CO2 (R00207, EC 1.2.3.3). Catalysed by pyruvate oxidase: HYI43_02425.
  Acetyl phosphate <=> Acetate. Acetyl phosphate + H2O <=> Acetate + Orthophosphate (R00317, EC 3.6.1.7). Catalysed by acylphosphatase: HYI43_06995.
  Pyruvate <=> (S)-Lactate. (S)-Lactate + NAD+ <=> Pyruvate + NADH + H+ (R00703, EC 1.1.1.27). Catalysed by L-lactate dehydrogenase: HYI43_02455.
  Pyruvate <=> (R)-Lactate. (R)-Lactate + NAD+ <=> Pyruvate + NADH + H+ (R00704, EC 1.1.1.28). Catalysed by D-lactate dehydrogenase: HYI43_02305, HYI43_02550.
  Pyruvate <=> L-Cysteine. L-Cysteine + H2O <=> Hydrogen sulfide + Pyruvate + Ammonia (R00782, EC 4.4.1.1, 4.4.1.13). Catalysed by cysteine-S-conjugate beta-lyase: HYI43_11935; cysteine-S-conjugate beta-lyase: HYI43_00830; cystathionine gamma-lyase / homocysteine desulfhydrase: HYI43_11695.
  L-Cystine <=> Thiocysteine. L-Cystine + H2O <=> Pyruvate + Ammonia + Thiocysteine (R02408, EC 4.4.1.1, 4.4.1.13). Catalysed by cysteine-S-conjugate beta-lyase: HYI43_11935; cysteine-S-conjugate beta-lyase: HYI43_00830; cystathionine gamma-lyase / homocysteine desulfhydrase: HYI43_11695.
  Pyruvate <=> D-Alanine. D-Alanine + 2-Oxoglutarate <=> Pyruvate + D-Glutamate (R01148, EC 2.6.1.21). Catalysed by D-alanine transaminase: dat.
  D-Alanine <=> D-Alanyl-D-alanine. ATP + 2 D-Alanine <=> ADP + Orthophosphate + D-Alanyl-D-alanine (R01150, EC 6.3.2.4). Catalysed by D-alanine-D-alanine ligase: HYI43_04530.
  D-Alanine <=> O-D-Alanyl-poly(ribitol phosphate). ATP + D-Alanine + Poly(ribitol phosphate) <=> AMP + Diphosphate + O-D-Alanyl-poly(ribitol phosphate) (R02718, EC 6.1.1.13). Catalysed by D-alanine--poly(phosphoribitol) ligase subunit 1: HYI43_09460; D-alanine--poly(phosphoribitol) ligase subunit 2: dltC (HYI43_09450).
  Pyruvate <=> D-Alanine. D-Amino acid + Pyruvate <=> 2-Oxo acid + D-Alanine (R01344, EC 2.6.1.21). Catalysed by D-alanine transaminase: dat.
  L-Cysteine + [Enzyme]-cysteine <=> [Enzyme]-S-sulfanylcysteine. [Enzyme]-cysteine + L-Cysteine <=> [Enzyme]-S-sulfanylcysteine + L-Alanine (R07460, EC 2.8.1.7). Catalysed by cysteine desulfurase: HYI43_05590, HYI43_06020.
  Phosphoenolpyruvate <=> Pyruvate. Nucleoside triphosphate + Pyruvate <=> NDP + Phosphoenolpyruvate (R02320, EC 2.7.1.40). Catalysed by pyruvate kinase: pyk.
  Glyoxylate <=> Glycolate. Glycolate + NAD+ <=> Glyoxylate + NADH + H+ (R00717, EC 1.1.1.26). Catalysed by glyoxylate reductase: HYI43_09470.
  2-Oxoglutarate <=> Succinyl-CoA. 2-Oxoglutarate + CoA + NAD+ <=> Succinyl-CoA + CO2 + NADH + H+ (R08549, EC 1.2.1.105). Catalysed by 2-oxoglutarate dehydrogenase E1 component: HYI43_06950; dihydrolipoyl dehydrogenase: lpdA; 2-oxoglutarate dehydrogenase E2 component (dihydrolipoamide succinyltransferase): sucB.
  D-Glutamate <=> D-Glutamine. D-Glutamine + H2O <=> D-Glutamate + Ammonia (R01579, EC 3.5.1.2). Catalysed by phosphoribosylformylglycinamidine synthase subunit PurQ / glutaminase: purQ.
  (S)-Malate <=> (S)-Lactate. (S)-Malate <=> (S)-Lactate + CO2 (R11074, EC 4.1.1.101). Catalysed by malolactic enzyme: HYI43_10515.
  2-Hydroxy-6-oxoocta-2,4,7-trienoate <=> 3-Vinylcatechol. 3-Vinylcatechol + Oxygen <=> 2-Hydroxy-6-oxoocta-2,4,7-trienoate (R05404, EC 1.13.11.2). Catalysed by catechol 2,3-dioxygenase: HYI43_02570, HYI43_08005.
  (S)-Methylmalonate semialdehyde <=> Methylmalonate. (S)-Methylmalonate semialdehyde + NAD+ + H2O <=> Methylmalonate + NADH + H+ (R03869, EC 1.2.1.3). Catalysed by aldehyde dehydrogenase (NAD+): HYI43_02560, HYI43_04340.
  2-Methylpropanoyl-CoA <=> [Dihydrolipoyllysine-residue (2-methylpropanoyl)transferase] S-(2-methylpropanoyl)dihydrolipoyllysine. 2-Methylpropanoyl-CoA + Enzyme N6-(dihydrolipoyl)lysine <=> CoA + [Dihydrolipoyllysine-residue (2-methylpropanoyl)transferase] S-(2-methylpropanoyl)dihydrolipoyllysine (R02662, EC 2.3.1.168). Catalysed by 2-oxoisovalerate dehydrogenase E2 component (dihydrolipoyl transacylase): HYI43_06520.
  D-Phenylalanine <=> Phenylpyruvate. D-Phenylalanine + 2-Oxoglutarate <=> Phenylpyruvate + D-Glutamate (R01582, EC 2.6.1.21). Catalysed by D-alanine transaminase: dat.
  Itaconate <=> Itaconyl-CoA. ATP + Itaconate + CoA <=> ADP + Orthophosphate + Itaconyl-CoA (R02404, EC 6.2.1.5). Catalysed by succinyl-CoA synthetase alpha subunit: sucD; succinyl-CoA synthetase beta subunit: sucC.
  GTP <=> Guanosine 3'-diphosphate 5'-triphosphate. ATP + GTP <=> AMP + Guanosine 3'-diphosphate 5'-triphosphate (R00429, EC 2.7.6.5). Catalysed by GTP diphosphokinase / guanosine-3',5'-bis(diphosphate) 3'-diphosphatase: HYI43_05955; GTP pyrophosphokinase: HYI43_02660, HYI43_09135.
  Guanosine 3'-diphosphate 5'-triphosphate <=> Guanosine 3',5'-bis(diphosphate). Guanosine 3'-diphosphate 5'-triphosphate + H2O <=> Guanosine 3',5'-bis(diphosphate) + Orthophosphate (R03409, EC 3.6.1.11, 3.6.1.40). Catalysed by exopolyphosphatase / guanosine-5'-triphosphate,3'-diphosphate pyrophosphatase: ppx (HYI43_02740).
  Guanosine 3',5'-bis(diphosphate) <=> GDP. Guanosine 3',5'-bis(diphosphate) + H2O <=> GDP + Diphosphate (R00336, EC 3.1.7.2). Catalysed by GTP diphosphokinase / guanosine-3',5'-bis(diphosphate) 3'-diphosphatase: HYI43_05955.
  GDP <=> GTP. GTP + Pyruvate <=> GDP + Phosphoenolpyruvate (R00430, EC 2.7.1.40). Catalysed by pyruvate kinase: pyk.
  Guanine <=> GMP. GMP + Diphosphate <=> Guanine + 5-Phospho-alpha-D-ribose 1-diphosphate (R01229, EC 2.4.2.22, 2.4.2.8). Catalysed by hypoxanthine phosphoribosyltransferase: hpt (HYI43_11435); xanthine phosphoribosyltransferase: xpt (HYI43_11800).
  Xanthine <=> Xanthosine 5'-phosphate. Xanthosine 5'-phosphate + Diphosphate <=> Xanthine + 5-Phospho-alpha-D-ribose 1-diphosphate (R02142, EC 2.4.2.22, 2.4.2.8). Catalysed by hypoxanthine phosphoribosyltransferase: hpt; xanthine phosphoribosyltransferase: xpt.
  Xanthosine <=> Xanthine. Xanthosine + Orthophosphate <=> Xanthine + alpha-D-Ribose 1-phosphate (R02297, EC 2.4.2.1). Catalysed by purine-nucleoside phosphorylase: deoD.
  dGTP <=> dGMP. dGTP + H2O <=> dGMP + Diphosphate (R01855, EC 3.6.1.-). Catalysed by XTP/dITP diphosphohydrolase: HYI43_08495.
  Deoxyguanosine <=> dGMP. ATP + Deoxyguanosine <=> ADP + dGMP (R01967, EC 2.7.1.113). Catalysed by deoxyguanosine kinase: HYI43_10940.
  Deoxyguanosine <=> Guanine. Deoxyguanosine + Orthophosphate <=> Guanine + 2-Deoxy-D-ribose 1-phosphate (R01969, EC 2.4.2.1). Catalysed by purine-nucleoside phosphorylase: deoD.
  Dihydrofolate <=> Folate. Dihydrofolate + NAD+ <=> Folate + NADH + H+ (R02235, EC 1.5.1.3). Catalysed by dihydrofolate reductase: HYI43_06890.
  Folate <=> Tetrahydrofolate. Tetrahydrofolate + 2 NAD+ <=> Folate + 2 NADH + 2 H+ (R00937, EC 1.5.1.3). Catalysed by dihydrofolate reductase: HYI43_06890.
  Folinic acid <=> 5,10-Methenyltetrahydrofolate. ATP + Folinic acid + H+ <=> ADP + Orthophosphate + 5,10-Methenyltetrahydrofolate (R02301, EC 6.3.3.2). Catalysed by 5-formyltetrahydrofolate cyclo-ligase: HYI43_06355.
  Tetrahydrofolate <=> 10-Formyltetrahydrofolate. L-Methionyl-tRNA + 10-Formyltetrahydrofolate <=> Tetrahydrofolate + N-Formylmethionyl-tRNA (R03940, EC 2.1.2.9). Catalysed by methionyl-tRNA formyltransferase: HYI43_07895.
